blankName (saracardoso/Metabolic_Models): Transport reactions (part 1 of 22)
Organism: Homo sapiens
4034 reactions and 586 genes.

1. MAR07294
   glucosyl-(alpha-D-mannosyl)6-beta-D-mannosyl-diacetylchitobiosyl-L-asparagine (protein) [endoplasmic reticulum] → glucosyl-(alpha-D-mannosyl)6-beta-D-mannosyl-diacetylchitobiosyl-L-asparagine (protein) [Golgi apparatus]
   MetaNetX MNXR99837 Closed in the default model.

2. MAR07295
   (alpha-D-Glucosyl)3-(alpha-D-mannosyl)8-beta-D-mannosyl-diacetylchitobiosyl-L-asparagine (protein) [endoplasmic reticulum] → (alpha-D-Glucosyl)3-(alpha-D-mannosyl)8-beta-D-mannosyl-diacetylchitobiosyl-L-asparagine (protein) [Golgi apparatus]
   MetaNetX MNXR99853

3. MAR07296
   (alpha-D-Glucosyl)2-(alpha-D-mannosyl)8-beta-D-mannosyl-diacetylchitobiosyl-L-asparagine (protein) [endoplasmic reticulum] → (alpha-D-Glucosyl)2-(alpha-D-mannosyl)8-beta-D-mannosyl-diacetylchitobiosyl-L-asparagine (protein) [Golgi apparatus]
   MetaNetX MNXR99851 Closed in the default model.

4. MAR07297
   (alpha-D-Glucosyl)-(alpha-D-mannosyl)8-beta-D-mannosyl-diacetylchitobiosyl-L-asparagine (protein) [endoplasmic reticulum] → (alpha-D-Glucosyl)-(alpha-D-mannosyl)8-beta-D-mannosyl-diacetylchitobiosyl-L-asparagine (protein) [Golgi apparatus]
   MetaNetX MNXR99840

5. MAR07298
   glucosyl-(alpha-D-mannosyl)7-beta-D-mannosyl-diacetylchitobiosyl-L-asparagine, isoform B (protein) [endoplasmic reticulum] → glucosyl-(alpha-D-mannosyl)7-beta-D-mannosyl-diacetylchitobiosyl-L-asparagine, isoform B (protein) [Golgi apparatus]
   MetaNetX MNXR99838 Closed in the default model.

6. MAR07299
   glucosyl-(alpha-D-mannosyl)7-beta-D-mannosyl-diacetylchitobiosyl-L-asparagine, isoform C (protein) [endoplasmic reticulum] → glucosyl-(alpha-D-mannosyl)7-beta-D-mannosyl-diacetylchitobiosyl-L-asparagine, isoform C (protein) [Golgi apparatus]
   MetaNetX MNXR99839 Closed in the default model.

7. MAR07300
   (alpha-D-mannosyl)7-beta-D-mannosyl-diacetylchitobiosyl-L-asparagine, isoform B (protein) [endoplasmic reticulum] → (alpha-D-mannosyl)7-beta-D-mannosyl-diacetylchitobiosyl-L-asparagine, isoform B (protein) [Golgi apparatus]
   MetaNetX MNXR101323 Closed in the default model.

8. MAR02514
   (4Z,7Z,10Z,13Z,16Z,19Z)-docosahexaenoyl-CoA [cytosol] ⇌ (4Z,7Z,10Z,13Z,16Z,19Z)-docosahexaenoyl-CoA [peroxisome]

9. MAR02412
   (4Z,7Z,10Z,13Z,16Z)-docosapentaenoyl-CoA [cytosol] ⇌ (4Z,7Z,10Z,13Z,16Z)-docosapentaenoyl-CoA [peroxisome]

10. MAR03106
   acetyl-CoA [cytosol] ⇌ acetyl-CoA [peroxisome]

11. MAR03481
   phytanoyl-CoA [cytosol] ⇌ phytanoyl-CoA [peroxisome]
   Genes: SCP2

12. MAR03517
   4(R),8-dimethyl-nonanoyl-CoA [cytosol] ⇌ 4(R),8-dimethyl-nonanoyl-CoA [peroxisome]

13. MAR01619, EC 6.2.1.7
   3alpha,7alpha,12alpha-trihydroxy-5beta-cholestanate [cytosol] ⇌ 3alpha,7alpha,12alpha-trihydroxy-5beta-cholestanate [endoplasmic reticulum]
   Genes: SLC27A5 or SLC27A2
   Evidence: PMID 12543708
   MetaNetX MNXR104803

14. MAR01620, EC 6.2.1.7
   3alpha,7alpha,12alpha-trihydroxy-5beta-cholestanate [cytosol] ⇌ 3alpha,7alpha,12alpha-trihydroxy-5beta-cholestanate [mitochondria]
   Genes: SLC27A5 or SLC27A2
   Evidence: PMID 12543708
   KEGG R04507; MetaNetX MNXR105206, MNXR108935

15. Lipid, Flip-Flop Intracellular Transport, EC 2.3.1.21
   3alpha,7alpha,12alpha-trihydroxy-5beta-cholestanate [mitochondria] ⇌ 3alpha,7alpha,12alpha-trihydroxy-5beta-cholestanate [peroxisome]
   Evidence: PMID 12840657
   MetaNetX MNXR104803

16. MAR01622
   3alpha,7alpha,12alpha-trihydroxy-5beta-cholestanate [cytosol] + ATP [cytosol] + H2O [cytosol] → 3alpha,7alpha,12alpha-trihydroxy-5beta-cholestanate [peroxisome] + ADP [cytosol] + H+ [cytosol] + Pi [cytosol]
   Genes: ABCD3
   Evidence: PMID 17173541
   MetaNetX MNXR106326

17. MAR01623
   3alpha,7alpha,12alpha-trihydroxy-5beta-cholestanate [cytosol] → 3alpha,7alpha,12alpha-trihydroxy-5beta-cholestanate [peroxisome] Closed in the default model.

18. MAR01629, EC 1.14.13.95
   25(R)THCA-CoA [cytosol] ⇌ 25(R)THCA-CoA [peroxisome]
   Genes: CYP8B1
   Evidence: PMID 12543708
   MetaNetX MNXR125295

19. MAR01630, EC 1.14.13.95
   25(R)THCA-CoA [cytosol] ⇌ 25(R)THCA-CoA [mitochondria]
   Genes: CYP8B1
   Evidence: PMID 12543708
   MetaNetX MNXR125295

20. MAR01631, EC 1.14.13.95
   25(R)THCA-CoA [cytosol] ⇌ 25(R)THCA-CoA [endoplasmic reticulum]
   Genes: CYP8B1
   Evidence: PMID 12543708
   MetaNetX MNXR125295

21. Postulated Transport Reaction
   25(R)THCA-CoA [endoplasmic reticulum] + ATP [endoplasmic reticulum] + H2O [endoplasmic reticulum] → 25(R)THCA-CoA [peroxisome] + ADP [endoplasmic reticulum] + H+ [endoplasmic reticulum] + Pi [endoplasmic reticulum]
   Evidence: PMID 12543708, 17034878
   MetaNetX MNXR105424 Closed in the default model.

22. MAR01665, EC 6.2.1.7
   cholate [peroxisome] → cholate [cytosol]
   Genes: SLC27A5 or SLC27A2
   Evidence: PMID 12543708
   MetaNetX MNXR125298

23. MAR01850
   cholate [cytosol] → cholate [endoplasmic reticulum]
   Evidence: PMID 15975683
   MetaNetX MNXR105409 Closed in the default model.

24. MAR08658
   ATP [cytosol] + cholate [cytosol] + H2O [cytosol] → ADP [cytosol] + cholate [extracellular] + H+ [cytosol] + Pi [cytosol]
   Genes: ABCB11 or ABCC3
   Rhea 50049, 50048; MetaNetX MNXR96698 Closed in the default model.

25. MAR08659
   cholate [extracellular] + HCO3- [cytosol] → cholate [cytosol] + HCO3- [extracellular]
   Genes: SLCO1A2 or SLCO1B3 or SLCO1B1
   MetaNetX MNXR96695 Closed in the default model.

26. MAR01903
   HCO3- [cytosol] + serotonin [extracellular] + S-glutathionyl-ethacrynic acid [cytosol] ⇌ HCO3- [extracellular] + serotonin [cytosol] + S-glutathionyl-ethacrynic acid [extracellular]
   Genes: SLC7A9 or SLCO1A2 or SLCO1B3
   Evidence: PMID 14579113
   MetaNetX MNXR106305

27. MAR01908
   dopamine [extracellular] + HCO3- [cytosol] + S-glutathionyl-2-4-dinitrobenzene [cytosol] ⇌ dopamine [cytosol] + HCO3- [extracellular] + S-glutathionyl-2-4-dinitrobenzene [extracellular]
   Genes: SLC7A9 or SLCO1A2 or SLCO1B3
   Evidence: PMID 14579113
   MetaNetX MNXR106310

28. MAR06732
   dopamine [cytosol] → dopamine [extracellular]
   Genes: SLC22A2 or SLC22A3 or SLC29A4 or SLC22A1
   Evidence: PMID 12883891
   MetaNetX MNXR97758 Closed in the default model.

29. MAR01907
   dopamine [extracellular] + glutathionyl-leukotriene C4 [cytosol] + HCO3- [cytosol] → dopamine [cytosol] + glutathionyl-leukotriene C4 [extracellular] + HCO3- [extracellular]
   Genes: SLC7A9 or SLCO1A2 or SLCO1B3
   Evidence: PMID 14579113
   MetaNetX MNXR106309 Closed in the default model.

30. MAR07636
   2 ATP [cytosol] + 3 dopamine [cytosol] + 2 H2O [cytosol] → 2 ADP [cytosol] + 3 dopamine [extracellular] + 2 H+ [cytosol] + 2 Pi [cytosol]
   Genes: SLC18A1 or SLC18A2
   MetaNetX MNXR97756 Closed in the default model.

31. MAR01909
   dopamine [extracellular] + HCO3- [cytosol] + S-glutathionyl-ethacrynic acid [cytosol] → dopamine [cytosol] + HCO3- [extracellular] + S-glutathionyl-ethacrynic acid [extracellular]
   Genes: SLC7A9 or SLCO1A2 or SLCO1B3
   Evidence: PMID 14579113
   MetaNetX MNXR106311 Closed in the default model.

32. Secretion of Dopamine via Secretory Vesicle (ATP Driven), EC 2.1.1.6
   ATP [cytosol] + dopamine [cytosol] + H2O [cytosol] → ADP [cytosol] + dopamine [extracellular] + H+ [cytosol] + Pi [cytosol]
   Genes: SLC18A1 or SLC18A2
   Evidence: PMID 12827358, 15383652
   MetaNetX MNXR97756 Closed in the default model.

33. MAR06217
   dopamine [extracellular] + GSH [cytosol] + HCO3- [cytosol] → dopamine [cytosol] + GSH [extracellular] + HCO3- [extracellular]
   Genes: SLCO1A2 and SLCO1B3
   Evidence: PMID 14579113
   MetaNetX MNXR106209 Closed in the default model.

34. MAR06060
   GSH [cytosol] + HCO3- [cytosol] + lithocholate [extracellular] ⇌ GSH [extracellular] + HCO3- [extracellular] + lithocholate [cytosol]
   Genes: SLCO1A2 and SLCO1B3
   Evidence: PMID 11076394, 11076396, 14579113
   MetaNetX MNXR106040

35. MAR06220
   20-hydroxy-arachidonate [cytosol] + GSH [extracellular] + HCO3- [extracellular] → 20-hydroxy-arachidonate [extracellular] + GSH [cytosol] + HCO3- [cytosol]
   Genes: SLCO2A1
   Evidence: PMID 11076394, 11076396, 14579113
   MetaNetX MNXR106212 Closed in the default model.

36. MAR08771
   ATP [cytosol] + GSH [cytosol] + H2O [cytosol] → ADP [cytosol] + GSH [mitochondria] + H+ [cytosol] + Pi [cytosol]
   Rhea 29792, 29791; MetaNetX MNXR100447 Closed in the default model.

37. MAR06391
   AKG [cytosol] + GSH [mitochondria] ⇌ AKG [mitochondria] + GSH [cytosol]
   Genes: SLC25A11
   Evidence: PMID 15845418
   MetaNetX MNXR106328

38. MAR08022
   AKG [cytosol] + L-2-aminoadipate [mitochondria] ⇌ AKG [mitochondria] + L-2-aminoadipate [cytosol]
   Genes: SLC25A21
   MetaNetX MNXR94780

39. MAR04237
   2-oxoadipate [cytosol] + AKG [mitochondria] → 2-oxoadipate [mitochondria] + AKG [cytosol]
   Genes: SLC25A21
   Evidence: PMID 14598172
   MetaNetX MNXR94819 Closed in the default model.

40. MAR06014
   AKG [cytosol] + pyruvate [extracellular] ⇌ AKG [extracellular] + pyruvate [cytosol]
   Genes: SLC16A8 or SLC16A6 or SLC16A7 or SLC16A3 or SLC16A1 or SLC16A4 or SLC16A5
   Evidence: PMID 12739169
   MetaNetX MNXR105995

41. MAR04933
   AKG [extracellular] + Na+ [extracellular] → AKG [cytosol] + Na+ [cytosol]
   Genes: SLC25A19
   Evidence: PMID 11287335, 11327718
   MetaNetX MNXR95660

42. MAR06022
   acetate [extracellular] + AKG [cytosol] → acetate [cytosol] + AKG [extracellular]
   Genes: SLC16A8 or SLC16A6 or SLC16A7 or SLC16A3 or SLC16A1 or SLC16A4 or SLC16A5
   Evidence: PMID 12739169
   MetaNetX MNXR106003 Closed in the default model.

43. MAR06001
   acetate [cytosol] + acetoacetate [extracellular] → acetate [extracellular] + acetoacetate [cytosol]
   Genes: SLC16A8 or SLC16A6 or SLC16A7 or SLC16A3 or SLC16A1 or SLC16A4 or SLC16A5
   Evidence: PMID 12739169
   MetaNetX MNXR105982 Closed in the default model.

44. MAR04934
   acetate [extracellular] + Na+ [extracellular] → acetate [cytosol] + Na+ [cytosol]
   Evidence: PMID 12107270, 12739169, 12829793, 17245649, 18375207, 8476015, 8557697, 9786900
   MetaNetX MNXR95430 Closed in the default model.

45. MAR06015
   acetate [cytosol] + pyruvate [extracellular] → acetate [extracellular] + pyruvate [cytosol]
   Genes: SLC16A8 or SLC16A6 or SLC16A7 or SLC16A3 or SLC16A1 or SLC16A4 or SLC16A5
   Evidence: PMID 12739169
   MetaNetX MNXR105996 Closed in the default model.

46. MAR04935
   acetate [extracellular] + H+ [extracellular] → acetate [cytosol] + H+ [cytosol]
   Genes: SLC16A8 or SLC16A6 or SLC16A7 or SLC16A3 or SLC16A1 or SLC16A4 or SLC16A5
   Evidence: PMID 12107270, 12739169, 12829793, 17173541, 17245649, 18305372, 18375207, 8476015, 8557697, 9651205, 9786900
   MetaNetX MNXR95429 Closed in the default model.

47. MAR06031
   acetate [cytosol] + formate [extracellular] → acetate [extracellular] + formate [cytosol]
   Genes: SLC16A8 or SLC16A6 or SLC16A7 or SLC16A3 or SLC16A1 or SLC16A4 or SLC16A5
   Evidence: PMID 12739169
   MetaNetX MNXR106012 Closed in the default model.

48. MAR06008
   2-hydroxybutyrate [cytosol] + acetate [extracellular] → 2-hydroxybutyrate [extracellular] + acetate [cytosol]
   Genes: SLC16A8 or SLC16A6 or SLC16A7 or SLC16A3 or SLC16A1 or SLC16A4 or SLC16A5
   Evidence: PMID 12739169
   MetaNetX MNXR105989 Closed in the default model.

49. MAR06054
   (R)-3-hydroxybutanoate [cytosol] + 2-hydroxybutyrate [extracellular] → (R)-3-hydroxybutanoate [extracellular] + 2-hydroxybutyrate [cytosol]
   Genes: SLC16A8 or SLC16A6 or SLC16A7 or SLC16A3 or SLC16A1 or SLC16A4 or SLC16A5
   Evidence: PMID 12739169
   MetaNetX MNXR106035 Closed in the default model.

50. MAR05018
   (R)-3-hydroxybutanoate [extracellular] + H+ [extracellular] → (R)-3-hydroxybutanoate [cytosol] + H+ [cytosol]
   Genes: SLC16A8 or SLC16A6 or SLC16A7 or SLC16A3 or SLC16A1 or SLC16A4 or SLC16A5
   Evidence: PMID 12739169, 18305372
   MetaNetX MNXR96249 Closed in the default model.

51. MAR06021
   (R)-3-hydroxybutanoate [cytosol] + pyruvate [extracellular] → (R)-3-hydroxybutanoate [extracellular] + pyruvate [cytosol]
   Genes: SLC16A8 or SLC16A6 or SLC16A7 or SLC16A3 or SLC16A1 or SLC16A4 or SLC16A5
   Evidence: PMID 12739169
   MetaNetX MNXR106002 Closed in the default model.

52. MAR06045
   (R)-3-hydroxybutanoate [cytosol] + propanoate [extracellular] ⇌ (R)-3-hydroxybutanoate [extracellular] + propanoate [cytosol]
   Genes: SLC16A8 or SLC16A6 or SLC16A7 or SLC16A3 or SLC16A1 or SLC16A4 or SLC16A5
   Evidence: PMID 12739169
   MetaNetX MNXR106026

53. MAR06047
   (R)-3-hydroxybutanoate [cytosol] + acetoacetate [extracellular] ⇌ (R)-3-hydroxybutanoate [extracellular] + acetoacetate [cytosol]
   Genes: SLC16A8 or SLC16A6 or SLC16A7 or SLC16A3 or SLC16A1 or SLC16A4 or SLC16A5
   Evidence: PMID 12739169
   MetaNetX MNXR106028

54. MAR06000
   acetoacetate [cytosol] + pyruvate [extracellular] → acetoacetate [extracellular] + pyruvate [cytosol]
   Genes: SLC16A8 or SLC16A6 or SLC16A7 or SLC16A3 or SLC16A1 or SLC16A4 or SLC16A5
   Evidence: PMID 12739169
   MetaNetX MNXR105475 Closed in the default model.

55. MAR04976
   acetoacetate [extracellular] + H+ [extracellular] → acetoacetate [cytosol] + H+ [cytosol]
   Genes: SLC16A8 or SLC16A6 or SLC16A7 or SLC16A3 or SLC16A1 or SLC16A4 or SLC16A5
   Evidence: PMID 12107270, 12739169, 12829793, 17173541, 17245649, 18305372, 18375207, 8476015, 8557697, 9786900
   MetaNetX MNXR95207 Closed in the default model.

56. MAR06002
   acetoacetate [cytosol] + formate [extracellular] → acetoacetate [extracellular] + formate [cytosol]
   Genes: SLC16A8 or SLC16A6 or SLC16A7 or SLC16A3 or SLC16A1 or SLC16A4 or SLC16A5
   Evidence: PMID 12739169
   MetaNetX MNXR105983 Closed in the default model.

57. MAR06004
   acetoacetate [extracellular] + L-lactate [cytosol] → acetoacetate [cytosol] + L-lactate [extracellular]
   Genes: SLC16A8 or SLC16A6 or SLC16A7 or SLC16A3 or SLC16A1 or SLC16A4 or SLC16A5
   Evidence: PMID 12739169
   MetaNetX MNXR105985 Closed in the default model.

58. MAR06003
   acetoacetate [cytosol] + propanoate [extracellular] → acetoacetate [extracellular] + propanoate [cytosol]
   Genes: SLC16A8 or SLC16A6 or SLC16A7 or SLC16A3 or SLC16A1 or SLC16A4 or SLC16A5
   Evidence: PMID 12739169
   MetaNetX MNXR105984 Closed in the default model.

59. MAR06006
   2-hydroxybutyrate [cytosol] + acetoacetate [extracellular] → 2-hydroxybutyrate [extracellular] + acetoacetate [cytosol]
   Genes: SLC16A8 or SLC16A6 or SLC16A7 or SLC16A3 or SLC16A1 or SLC16A4 or SLC16A5
   Evidence: PMID 12739169
   MetaNetX MNXR105987 Closed in the default model.

60. MAR08075
   2-hydroxybutyrate [extracellular] + H+ [extracellular] → 2-hydroxybutyrate [cytosol] + H+ [cytosol]
   Genes: SLC16A7 or SLC16A3 or SLC16A1
   MetaNetX MNXR94797

61. MAR06007
   2-hydroxybutyrate [cytosol] + pyruvate [extracellular] → 2-hydroxybutyrate [extracellular] + pyruvate [cytosol]
   Genes: SLC16A8 or SLC16A6 or SLC16A7 or SLC16A3 or SLC16A1 or SLC16A4 or SLC16A5
   Evidence: PMID 12739169
   MetaNetX MNXR105988 Closed in the default model.

62. MAR06020
   pyruvate [cytosol] + retinoate [extracellular] → pyruvate [extracellular] + retinoate [cytosol]
   Genes: SLC16A8 or SLC16A6 or SLC16A7 or SLC16A3 or SLC16A1 or SLC16A4 or SLC16A5
   Evidence: PMID 12739169
   MetaNetX MNXR106001 Closed in the default model.

63. MAR04928
   H+ [extracellular] + pyruvate [extracellular] → H+ [cytosol] + pyruvate [cytosol]
   Genes: SLC16A8 or SLC16A6 or SLC16A7 or SLC16A3 or SLC16A1 or SLC16A4 or SLC16A5
   Evidence: PMID 12739169, 18305372
   Rhea 64721, 64720; MetaNetX MNXR103385 Closed in the default model.

64. MAR04926
   H+ [cytosol] + pyruvate [cytosol] → H+ [mitochondria] + pyruvate [mitochondria]
   Genes: MPC1 or MPC2 or MPC1L
   Evidence: PMID 12739169, 18305372
   MetaNetX MNXR103385

65. MAR05426
   acetoacetate [cytosol] + pyruvate [mitochondria] → acetoacetate [mitochondria] + pyruvate [cytosol]
   MetaNetX MNXR105475 Closed in the default model.

66. MAR04930
   H+ [cytosol] + pyruvate [cytosol] ⇌ H+ [peroxisome] + pyruvate [peroxisome]
   Genes: SLC16A8 or SLC16A6 or SLC16A7 or SLC16A3 or SLC16A1 or SLC16A4 or SLC16A5
   Evidence: PMID 12739169, 18305372
   Rhea 64723, 64720; MetaNetX MNXR103385

67. MAR06016
   formate [cytosol] + pyruvate [extracellular] → formate [extracellular] + pyruvate [cytosol]
   Genes: SLC16A8 or SLC16A6 or SLC16A7 or SLC16A3 or SLC16A1 or SLC16A4 or SLC16A5
   Evidence: PMID 12739169
   MetaNetX MNXR105997 Closed in the default model.

68. MAR06009
   2-hydroxybutyrate [cytosol] + formate [extracellular] → 2-hydroxybutyrate [extracellular] + formate [cytosol]
   Genes: SLC16A8 or SLC16A6 or SLC16A7 or SLC16A3 or SLC16A1 or SLC16A4 or SLC16A5
   Evidence: PMID 12739169
   MetaNetX MNXR105990 Closed in the default model.

69. MAR06037
   formate [cytosol] + propanoate [extracellular] → formate [extracellular] + propanoate [cytosol]
   Genes: SLC16A8 or SLC16A6 or SLC16A7 or SLC16A3 or SLC16A1 or SLC16A4 or SLC16A5
   Evidence: PMID 12739169
   MetaNetX MNXR106018 Closed in the default model.

70. MAR06023
   AKG [cytosol] + formate [extracellular] → AKG [extracellular] + formate [cytosol]
   Genes: SLC16A8 or SLC16A6 or SLC16A7 or SLC16A3 or SLC16A1 or SLC16A4 or SLC16A5
   Evidence: PMID 12739169
   MetaNetX MNXR106004 Closed in the default model.

71. MAR05992
   AKG [extracellular] + 3 Na+ [extracellular] → AKG [cytosol] + 3 Na+ [cytosol]
   Genes: SLC13A3
   Evidence: PMID 12739168, 12915942
   MetaNetX MNXR95662 Closed in the default model.

72. MAR06024
   AKG [cytosol] + propanoate [extracellular] → AKG [extracellular] + propanoate [cytosol]
   Genes: SLC16A8 or SLC16A6 or SLC16A7 or SLC16A3 or SLC16A1 or SLC16A4 or SLC16A5
   Evidence: PMID 12739169
   MetaNetX MNXR106005 Closed in the default model.

73. MAR06028
   AKG [cytosol] + retinoate [extracellular] ⇌ AKG [extracellular] + retinoate [cytosol]
   Genes: SLC16A8 or SLC16A6 or SLC16A7 or SLC16A3 or SLC16A1 or SLC16A4 or SLC16A5
   Evidence: PMID 12739169
   MetaNetX MNXR106009

74. MAR06029
   (R)-3-hydroxybutanoate [cytosol] + AKG [extracellular] → (R)-3-hydroxybutanoate [extracellular] + AKG [cytosol]
   Genes: SLC16A8 or SLC16A6 or SLC16A7 or SLC16A3 or SLC16A1 or SLC16A4 or SLC16A5
   Evidence: PMID 12739169
   MetaNetX MNXR106010 Closed in the default model.

75. MAR06025
   acetoacetate [extracellular] + AKG [cytosol] → acetoacetate [cytosol] + AKG [extracellular]
   Genes: SLC16A8 or SLC16A6 or SLC16A7 or SLC16A3 or SLC16A1 or SLC16A4 or SLC16A5
   Evidence: PMID 12739169
   MetaNetX MNXR106006 Closed in the default model.

76. MAR06005
   acetoacetate [cytosol] + retinoate [extracellular] → acetoacetate [extracellular] + retinoate [cytosol]
   Genes: SLC16A8 or SLC16A6 or SLC16A7 or SLC16A3 or SLC16A1 or SLC16A4 or SLC16A5
   Evidence: PMID 12739169
   MetaNetX MNXR105986 Closed in the default model.

77. MAR08721
   retinoate [cytosol] → retinoate [extracellular]
   MetaNetX MNXR103426 Closed in the default model.

78. MAR06013
   2-hydroxybutyrate [cytosol] + retinoate [extracellular] → 2-hydroxybutyrate [extracellular] + retinoate [cytosol]
   Genes: SLC16A8 or SLC16A6 or SLC16A7 or SLC16A3 or SLC16A1 or SLC16A4 or SLC16A5
   Evidence: PMID 12739169
   MetaNetX MNXR105994 Closed in the default model.

79. MAR08722
   retinoate [cytosol] → retinoate [endoplasmic reticulum]
   MetaNetX MNXR103426 Closed in the default model.

80. MAR06035
   acetate [cytosol] + retinoate [extracellular] → acetate [extracellular] + retinoate [cytosol]
   Genes: SLC16A8 or SLC16A6 or SLC16A7 or SLC16A3 or SLC16A1 or SLC16A4 or SLC16A5
   Evidence: PMID 12739169
   MetaNetX MNXR106016 Closed in the default model.

81. MAR06033
   acetate [extracellular] + L-lactate [cytosol] → acetate [cytosol] + L-lactate [extracellular]
   Genes: SLC16A8 or SLC16A6 or SLC16A7 or SLC16A3 or SLC16A1 or SLC16A4 or SLC16A5
   Evidence: PMID 12739169
   MetaNetX MNXR106014 Closed in the default model.

82. MAR06032
   acetate [cytosol] + propanoate [extracellular] → acetate [extracellular] + propanoate [cytosol]
   Genes: SLC16A8 or SLC16A6 or SLC16A7 or SLC16A3 or SLC16A1 or SLC16A4 or SLC16A5
   Evidence: PMID 12739169
   MetaNetX MNXR106013 Closed in the default model.

83. MAR06034
   acetate [cytosol] + butyrate [extracellular] ⇌ acetate [extracellular] + butyrate [cytosol]
   Genes: SLC16A8 or SLC16A6 or SLC16A7 or SLC16A3 or SLC16A1 or SLC16A4 or SLC16A5
   Evidence: PMID 12739169
   MetaNetX MNXR106015

84. MAR06036
   (R)-3-hydroxybutanoate [cytosol] + acetate [extracellular] → (R)-3-hydroxybutanoate [extracellular] + acetate [cytosol]
   Genes: SLC16A8 or SLC16A6 or SLC16A7 or SLC16A3 or SLC16A1 or SLC16A4 or SLC16A5
   Evidence: PMID 12739169
   MetaNetX MNXR106017 Closed in the default model.

85. MAR05292
   acetate [cytosol] → acetate [mitochondria]
   Genes: SLC16A12 or SLC16A9 or SLC16A13
   Evidence: PMID 11004451, 911815
   Rhea 27817, 27814; MetaNetX MNXR95429 Closed in the default model.

86. Acetate Mitochondrial Transport via Proton Symport, EC 2.1.1.4
   acetate [cytosol] + H+ [cytosol] ⇌ acetate [mitochondria] + H+ [mitochondria]
   Evidence: PMID 10198029, 15755952
   MetaNetX MNXR95429

87. MAR09679
   acetate [peroxisome] ⇌ acetate [cytosol]
   Rhea 27817, 27814

88. MAR08496
   acetate [cytosol] ⇌ acetate [Golgi apparatus]
   Genes: SLC16A12 or SLC16A9 or SLC16A13
   Rhea 27817, 27814; MetaNetX MNXR95431

89. MAR06019
   butyrate [cytosol] + pyruvate [extracellular] → butyrate [extracellular] + pyruvate [cytosol]
   Genes: SLC16A8 or SLC16A6 or SLC16A7 or SLC16A3 or SLC16A1 or SLC16A4 or SLC16A5
   Evidence: PMID 12739169
   MetaNetX MNXR106000 Closed in the default model.

90. MAR00155
   butyrate [extracellular] → butyrate [cytosol]
   Genes: SLC27A6 or FABP3 or SLC27A1 or CD36 or SLC27A3 or FABP2 or FABP1 or FABP7 or FABP5 or SLC27A4 or FABP6 or FABP4 or FABP12 or FABP9 Closed in the default model.

91. MAR06039
   butyrate [cytosol] + formate [extracellular] → butyrate [extracellular] + formate [cytosol]
   Genes: SLC16A8 or SLC16A6 or SLC16A7 or SLC16A3 or SLC16A1 or SLC16A4 or SLC16A5
   Evidence: PMID 12739169
   MetaNetX MNXR106020 Closed in the default model.

92. MAR06012
   2-hydroxybutyrate [cytosol] + butyrate [extracellular] → 2-hydroxybutyrate [extracellular] + butyrate [cytosol]
   Genes: SLC16A8 or SLC16A6 or SLC16A7 or SLC16A3 or SLC16A1 or SLC16A4 or SLC16A5
   Evidence: PMID 12739169
   MetaNetX MNXR105993 Closed in the default model.

93. MAR06043
   butyrate [cytosol] + propanoate [extracellular] → butyrate [extracellular] + propanoate [cytosol]
   Genes: SLC16A8 or SLC16A6 or SLC16A7 or SLC16A3 or SLC16A1 or SLC16A4 or SLC16A5
   Evidence: PMID 12739169
   MetaNetX MNXR106024 Closed in the default model.

94. MAR06027
   AKG [cytosol] + butyrate [extracellular] → AKG [extracellular] + butyrate [cytosol]
   Genes: SLC16A8 or SLC16A6 or SLC16A7 or SLC16A3 or SLC16A1 or SLC16A4 or SLC16A5
   Evidence: PMID 12739169
   MetaNetX MNXR106008 Closed in the default model.

95. MAR06030
   2-hydroxybutyrate [cytosol] + AKG [extracellular] → 2-hydroxybutyrate [extracellular] + AKG [cytosol]
   Genes: SLC16A8 or SLC16A6 or SLC16A7 or SLC16A3 or SLC16A1 or SLC16A4 or SLC16A5
   Evidence: PMID 12739169
   MetaNetX MNXR106011 Closed in the default model.

96. MAR06026
   AKG [cytosol] + L-lactate [extracellular] → AKG [extracellular] + L-lactate [cytosol]
   Genes: SLC16A8 or SLC16A6 or SLC16A7 or SLC16A3 or SLC16A1 or SLC16A4 or SLC16A5
   Evidence: PMID 12739169
   MetaNetX MNXR106007 Closed in the default model.

97. Transport of 2-Oxoadipate by Alpha-Ketoglutarate Antiport, EC 3.1.1.4
   2-oxoadipate [cytosol] + AKG [extracellular] → AKG [cytosol] + 2-oxoadipate [extracellular] Closed in the default model.

98. MAR09623
   AKG [cytosol] + dehydroepiandrosterone sulfate [extracellular] → AKG [extracellular] + dehydroepiandrosterone sulfate [cytosol]
   Genes: SLC22A7 or SLC22A11 Closed in the default model.

99. Transport of Homovanillate by Oat3
   AKG [extracellular] + homovanillate [cytosol] ⇌ AKG [cytosol] + homovanillate [extracellular]
   Genes: SLC22A8
   Evidence: PMID 11967025, 12679720, 21865262

100. MAR09624
   AKG [cytosol] + estrone 3-sulfate [extracellular] → AKG [extracellular] + estrone 3-sulfate [cytosol]
   Genes: SLC22A7 or SLC22A11 Closed in the default model.

101. Transport of 3-Hydroxy-Glutarate, Extracellular, Antiport
   AKG [extracellular] + 3-Hydroxy-Glutarate [cytosol] ⇌ AKG [cytosol] + 3-Hydroxy-Glutarate [extracellular]
   Genes: SLC22A8

102. MAR04851
   AKG [cytosol] + succinate [mitochondria] → AKG [mitochondria] + succinate [cytosol]
   Genes: SLC25A10
   Evidence: PMID 14598172, 17173541, 18406340, 10585886, 4424886, 4441366, 5099217, 8329439
   MetaNetX MNXR105393 Closed in the default model.

103. MAR04852
   AKG [cytosol] + malate [mitochondria] ⇌ AKG [mitochondria] + malate [cytosol]
   Genes: SLC25A11
   Evidence: PMID 14598172, 17173541, 18406340, 10585886, 4424886, 4441366, 5099217, 8329439
   MetaNetX MNXR95659

104. MAR06286
   AKG [mitochondria] + citrate [cytosol] + H+ [cytosol] → AKG [cytosol] + citrate [mitochondria] + H+ [mitochondria]
   Genes: SLC25A1
   Evidence: PMID 14598172
   MetaNetX MNXR106262 Closed in the default model.

105. MAR06330
   AKG [cytosol] + Pi [mitochondria] → AKG [mitochondria] + Pi [cytosol]
   Genes: SLC25A10
   Evidence: PMID 14598172, 10585886, 4424886, 4441366, 5099217, 8329439
   MetaNetX MNXR106292 Closed in the default model.

106. MAR06289
   AKG [mitochondria] + H+ [cytosol] + isocitrate [cytosol] → AKG [cytosol] + H+ [mitochondria] + isocitrate [mitochondria]
   Genes: SLC25A1
   Evidence: PMID 14598172
   MetaNetX MNXR106265 Closed in the default model.

107. MAR00713
   AKG [cytosol] + isocitrate [peroxisome] → AKG [peroxisome] + isocitrate [cytosol]
   Genes: HIF1A
   Evidence: PMID 16919238, 14598172, 18406340, 8132483, 16919238, 17173541
   MetaNetX MNXR95658

108. MAR07797
   AKG [cytosol] ⇌ AKG [peroxisome]
   MetaNetX MNXR95663

109. MAR06290
   H+ [cytosol] + isocitrate [cytosol] + succinate [mitochondria] → H+ [mitochondria] + isocitrate [mitochondria] + succinate [cytosol]
   Genes: SLC25A1
   Evidence: PMID 14598172
   MetaNetX MNXR106266 Closed in the default model.

110. MAR04972
   citrate [cytosol] + isocitrate [mitochondria] → citrate [mitochondria] + isocitrate [cytosol]
   Genes: SLC25A1
   Evidence: PMID 14598172
   MetaNetX MNXR96755 Closed in the default model.

111. MAR04964
   citrate [mitochondria] + H+ [mitochondria] + malate [cytosol] → citrate [cytosol] + H+ [cytosol] + malate [mitochondria]
   Genes: SLC25A1
   Evidence: PMID 14598172, 18406340, 8132483, 16919238, 17173541
   MetaNetX MNXR96753 Closed in the default model.

112. MAR06287
   citrate [cytosol] + H+ [cytosol] + succinate [mitochondria] → citrate [mitochondria] + H+ [mitochondria] + succinate [cytosol]
   Genes: SLC25A1
   Evidence: PMID 14598172
   MetaNetX MNXR106263 Closed in the default model.

113. MAR04971
   citrate [mitochondria] + PEP [cytosol] → citrate [cytosol] + PEP [mitochondria]
   Genes: SLC25A1
   Evidence: PMID 14598172
   MetaNetX MNXR96754 Closed in the default model.

114. MAR06288
   citrate [cytosol] + H+ [cytosol] + oxalate [mitochondria] → citrate [mitochondria] + H+ [mitochondria] + oxalate [cytosol]
   Genes: SLC25A1
   Evidence: PMID 14598172
   MetaNetX MNXR106264 Closed in the default model.

115. MAR04957
   citrate [mitochondria] → citrate [cytosol] Closed in the default model.

116. Citrate Transport, Mitochondrial, EC 4.2.1.56
   citrate [cytosol] + malate [mitochondria] → citrate [mitochondria] + malate [cytosol]
   Genes: SLC25A1
   Evidence: PMID 14598172
   MetaNetX MNXR96753 Closed in the default model.

117. MAR06276
   cis-aconitate [cytosol] + citrate [mitochondria] → cis-aconitate [mitochondria] + citrate [cytosol]
   Genes: SLC25A1
   Evidence: PMID 14598172
   MetaNetX MNXR106253 Closed in the default model.

118. MAR06298
   cis-aconitate [mitochondria] + PEP [cytosol] → cis-aconitate [cytosol] + PEP [mitochondria]
   Genes: SLC25A1
   Evidence: PMID 14598172
   MetaNetX MNXR106274 Closed in the default model.

119. MAR06277
   cis-aconitate [cytosol] + isocitrate [mitochondria] → cis-aconitate [mitochondria] + isocitrate [cytosol]
   Genes: SLC25A1
   Evidence: PMID 14598172
   MetaNetX MNXR106254 Closed in the default model.

120. Mitochondrial Carrier (Mc) Tcdb:2.A.29.7.2
   AKG [cytosol] + cis-aconitate [mitochondria] → AKG [mitochondria] + cis-aconitate [cytosol]
   Genes: SLC25A1
   Evidence: PMID 14598172, 16919238, 17173541, 18406340, 8132483
   MetaNetX MNXR106258 Closed in the default model.

121. MAR06293
   AKG [mitochondria] + cis-aconitate [cytosol] + H+ [cytosol] → AKG [cytosol] + cis-aconitate [mitochondria] + H+ [mitochondria]
   Genes: SLC25A1
   Evidence: PMID 14598172
   MetaNetX MNXR106269 Closed in the default model.

122. Mitochondrial Carrier (Mc) Tcdb:2.A.29.7.2
   AKG [cytosol] + isocitrate [mitochondria] → AKG [mitochondria] + isocitrate [cytosol]
   Genes: SLC25A1
   Evidence: PMID 14598172, 16919238, 17173541, 18406340, 8132483
   MetaNetX MNXR95658 Closed in the default model.

123. MAR06291
   H+ [cytosol] + isocitrate [cytosol] + malate [mitochondria] → H+ [mitochondria] + isocitrate [mitochondria] + malate [cytosol]
   Genes: SLC25A1
   Evidence: PMID 14598172
   MetaNetX MNXR106267 Closed in the default model.

124. MAR06297
   isocitrate [mitochondria] + PEP [cytosol] → isocitrate [cytosol] + PEP [mitochondria]
   Genes: SLC25A1
   Evidence: PMID 14598172
   MetaNetX MNXR106273 Closed in the default model.

125. MAR06292
   H+ [cytosol] + isocitrate [cytosol] + oxalate [mitochondria] → H+ [mitochondria] + isocitrate [mitochondria] + oxalate [cytosol]
   Genes: SLC25A1
   Evidence: PMID 14598172
   MetaNetX MNXR106268 Closed in the default model.

126. Mitochondrial Carrier (Mc) Tcdb:2.A.29.7.2
   isocitrate [mitochondria] + malate [cytosol] → isocitrate [cytosol] + malate [mitochondria]
   Genes: SLC25A1
   Evidence: PMID 14598172, 16919238, 17173541, 18406340, 8132483
   MetaNetX MNXR101344 Closed in the default model.

127. MAR06986
   isocitrate [cytosol] ⇌ isocitrate [peroxisome]

128. Transport of Isocitrate
   isocitrate [extracellular] ⇌ isocitrate [cytosol]

129. MAR03949
   malate [mitochondria] + OAA [cytosol] → malate [cytosol] + OAA [mitochondria]
   MetaNetX MNXR101346 Closed in the default model.

130. MAR04855
   fumarate [cytosol] + malate [mitochondria] ⇌ fumarate [mitochondria] + malate [cytosol]
   Genes: SLC25A11
   Evidence: PMID 14598172, 17173541, 18406340, 10585886, 4424886, 4441366, 5099217, 8329439
   MetaNetX MNXR105394

131. MAR06521
   fumarate [cytosol] + thiosulfate [mitochondria] ⇌ fumarate [mitochondria] + thiosulfate [cytosol]
   Genes: SLC25A10
   MetaNetX MNXR99710

132. Transport of Methylmalonate, Antiport with Thio-Sulphate
   methylmalonate [cytosol] + thiosulfate [extracellular] ⇌ thiosulfate [cytosol] + methylmalonate [extracellular]
   Evidence: PMID 18213522

133. Transport of Methylmalonate, Antiport with Phsophate
   methylmalonate [cytosol] + Pi [extracellular] ⇌ Pi [cytosol] + methylmalonate [extracellular]
   Evidence: PMID 18213522

134. MAR04865
   malate [cytosol] + Pi [mitochondria] → malate [mitochondria] + Pi [cytosol]
   Genes: SLC25A10
   Evidence: PMID 14598172, 10585886, 4424886, 4441366, 5099217, 8329439
   MetaNetX MNXR101374 Closed in the default model.

135. MAR06295
   cis-aconitate [cytosol] + H+ [cytosol] + malate [mitochondria] → cis-aconitate [mitochondria] + H+ [mitochondria] + malate [cytosol]
   Genes: SLC25A1
   Evidence: PMID 14598172
   MetaNetX MNXR106271 Closed in the default model.

136. Mitochondrial Carrier (Mc) Tcdb:2.A.29.7.2
   cis-aconitate [mitochondria] + succinate [cytosol] → cis-aconitate [cytosol] + succinate [mitochondria]
   Genes: SLC25A1
   Evidence: PMID 14598172, 16919238, 17173541, 18406340, 8132483
   MetaNetX MNXR106259 Closed in the default model.

137. MAR06294
   cis-aconitate [cytosol] + H+ [cytosol] + succinate [mitochondria] → cis-aconitate [mitochondria] + H+ [mitochondria] + succinate [cytosol]
   Genes: SLC25A1
   Evidence: PMID 14598172
   MetaNetX MNXR106270 Closed in the default model.

138. Mitochondrial Carrier (Mc) Tcdb:2.A.29.7.2
   cis-aconitate [mitochondria] + malate [cytosol] → cis-aconitate [cytosol] + malate [mitochondria]
   Genes: SLC25A1
   Evidence: PMID 14598172, 16919238, 17173541, 18406340, 8132483
   MetaNetX MNXR106260 Closed in the default model.

139. MAR06296
   cis-aconitate [cytosol] + H+ [cytosol] + oxalate [mitochondria] → cis-aconitate [mitochondria] + H+ [mitochondria] + oxalate [cytosol]
   Genes: SLC25A1
   Evidence: PMID 14598172
   MetaNetX MNXR106272 Closed in the default model.

140. Mitochondrial Carrier (Mc) Tcdb:2.A.29.7.2
   cis-aconitate [mitochondria] + oxalate [cytosol] → cis-aconitate [cytosol] + oxalate [mitochondria]
   Genes: SLC25A1
   Evidence: PMID 14598172, 16919238, 17173541, 18406340, 8132483
   MetaNetX MNXR106261 Closed in the default model.

141. Transport of Cis-Aconitate, Extracellular
   cis-aconitate [cytosol] + 3 Na+ [cytosol] → 3 Na+ [extracellular] + cis-aconitate [extracellular] Closed in the default model.

142. MAR06531
   2 chloride [extracellular] + oxalate [cytosol] → 2 chloride [cytosol] + oxalate [extracellular]
   Genes: SLC26A6

143. MAR05990
   chloride [cytosol] + K+ [cytosol] → chloride [extracellular] + K+ [extracellular]
   Genes: SLC12A7 or SLC12A4 or SLC12A5 or SLC12A6
   Evidence: PMID 12739168, 8663127
   MetaNetX MNXR100930 Closed in the default model.

144. MAR04956
   2 chloride [extracellular] + K+ [extracellular] + Na+ [extracellular] → 2 chloride [cytosol] + K+ [cytosol] + Na+ [cytosol]
   Genes: SLC12A2 or SLC12A1
   Evidence: PMID 12739168, 8640224
   MetaNetX MNXR101968 Closed in the default model.

145. Bicarbonate Transport (HCl/ (Hcl/NaHCO3 Exchange)
   chloride [cytosol] + H+ [cytosol] + HCO3- [extracellular] + Na+ [extracellular] ⇌ chloride [extracellular] + H+ [extracellular] + HCO3- [cytosol] + Na+ [cytosol]
   Genes: SLC4A8 or SLC4A10
   Evidence: PMID 14722772
   MetaNetX MNXR101904

146. MAR05454
   chloride [extracellular] + 2 Na+ [extracellular] + taurine [extracellular] → chloride [cytosol] + 2 Na+ [cytosol] + taurine [cytosol]
   Genes: SLC6A6
   Evidence: PMID 12719981

147. Betaine Transport by Bgt
   betaine [extracellular] + chloride [extracellular] + Na+ [extracellular] ⇌ betaine [cytosol] + chloride [cytosol] + Na+ [cytosol]
   Genes: SLC6A12

148. MAR08890
   betaine [cytosol] ⇌ betaine [mitochondria]
   MetaNetX MNXR100317

149. Transport of L-Cysteate, Taurine Transport System
   chloride [extracellular] + 2 Na+ [extracellular] + L-cysteate [extracellular] ⇌ chloride [cytosol] + L-cysteate [cytosol] + 2 Na+ [cytosol]
   Evidence: PMID 4716833

150. 2-Methylbutyrylglycine Transport, Extracellular
   chloride [cytosol] + 3 Na+ [cytosol] + 2-methylbutyrylglycine [cytosol] → chloride [extracellular] + 3 Na+ [extracellular] + 2-methylbutyrylglycine [extracellular]
   Genes: SLC6A5
   Evidence: PMID 16899062, 2345678, 15817498, 12719981 Closed in the default model.

151. MAR05455
   chloride [extracellular] + glycine [extracellular] + 2 Na+ [extracellular] → chloride [cytosol] + glycine [cytosol] + 2 Na+ [cytosol]
   Genes: SLC6A9 or SLC6A14
   Evidence: PMID 12719981 Closed in the default model.

152. 3-Methyl-Crotonyl-Glycine Transport, Extracellular
   chloride [cytosol] + 3 Na+ [cytosol] + 3-methylcrotonoylglycine [cytosol] → chloride [extracellular] + 3 Na+ [extracellular] + 3-methylcrotonoylglycine [extracellular]
   Genes: SLC6A5
   Evidence: PMID 20649585, 12719981 Closed in the default model.

153. MAR05457
   chloride [extracellular] + glycine [extracellular] + 3 Na+ [extracellular] → chloride [cytosol] + glycine [cytosol] + 3 Na+ [cytosol]
   Genes: SLC6A5 Closed in the default model.

154. Isovalerylglycine Transport, Extracellular
   chloride [cytosol] + 3 Na+ [cytosol] + isovalerylglycine [cytosol] ⇌ chloride [extracellular] + 3 Na+ [extracellular] + isovalerylglycine [extracellular]
   Genes: SLC6A5
   Evidence: PMID 20649585, 12719981

155. MAR06058
   chloride [extracellular] → chloride [cytosol]
   Genes: SLC26A7 or SLC26A9
   Evidence: PMID 12811560
   Rhea 29825, 29823; MetaNetX MNXR96797 Closed in the default model.

156. CLCFTRtm
   chloride [cytosol] → chloride [mitochondria]
   Rhea 29826, 29823 Closed in the default model.

157. Chloride Hydroxide Mitochondrial Transport
   hydroxide [cytosol] + chloride [mitochondria] → chloride [cytosol] + hydroxide [mitochondria] Closed in the default model.

158. MAR08747
   2 hydroxide [mitochondria] + thiamin-PP [cytosol] → 2 hydroxide [cytosol] + thiamin-PP [mitochondria]
   MetaNetX MNXR104824 Closed in the default model.

159. MAR06533
   2 chloride [extracellular] + hydroxide [cytosol] → 2 chloride [cytosol] + hydroxide [extracellular]
   Genes: SLC26A6 Closed in the default model.

160. MAR07682
   5-formyl-THF [cytosol] + hydroxide [extracellular] → 5-formyl-THF [extracellular] + hydroxide [cytosol]
   Genes: SLC19A1
   Evidence: PMID 9602167
   MetaNetX MNXR95074 Closed in the default model.

161. 5-Formyltetrahydrofolate Transport via Anion Exchange
   5-formyl-THF [extracellular] + H2O [cytosol] ⇌ 5-formyl-THF [cytosol] + H2O [extracellular]
   Genes: SLC19A1
   Evidence: PMID 11375437, 14770311
   MetaNetX MNXR95074